N-glycan degradation in Escherichia coli 2861200
Subsystem of AGORA2 Escherichia coli 2861200, a genome-scale metabolic model of Escherichia coli 2861200, version 2.01. It holds 7 reactions and 6 genes.

1. CMP-N-acetylneuraminate:alpha-N-acetylneuraminyl-2,3-beta-D-galactoside alpha-2,8-N-acetylneuraminyltransferase
   CMP-N-acetyl-beta-neuraminate(2-) + alpha-N-acetylneuraminosyl-(2->3)-beta-D-galactosyl-(1->4)-beta-D-glucosylceramide(1-) ⇌ CMP + GD3 + H+  (cytosol)
   Genes: EC2861200_RS03155

2. CMP-N-acetylneuraminate:alpha-N-acetylneuraminyl-2,3-beta-D-galactoside alpha-2,8-N-acetylneuraminyltransferase
   alpha-N-Acetylneuraminyl-2,3-beta-D-galactosyl-R + CMP-N-acetyl-beta-neuraminate(2-) ⇌ alpha-N-Acetylneuraminyl-2,8-alpha-N-acetylneuraminyl-2,3-beta-D- galactosyl-R + CMP + H+  (cytosol)
   Genes: EC2861200_RS03155

3. Acylneuraminyl hydrolase
   N-acetylneuraminate + GT1b ⇌ GQ1 + H2O  (cytosol)
   Genes: WP_003986253.1

4. Acylneuraminyl hydrolase
   N-acetylneuraminate + D-galactosyl-N-acylsphingosine + H+ ⇌ N-Acetylneuraminyl-Galactosylceramide + H2O  (cytosol)
   Genes: WP_003986253.1

5. beta-L-galactose-1-phosphate phosphohydrolase
   D-galactopyranose 1-phosphate + H2O ⇌ L-Galactose + phosphate  (cytosol)
   Genes: WP_001301338.1

6. D-Galactosyl-N-acetyl-D-galactosaminyl-(N-acetylneuraminyl)-D- galactosyl-D-glucosylceramide galactohydrolase
   ganglioside GM1 + H2O ⇌ N-Acetyl-D-galactosaminyl-1,4-beta-N-acetylneuraminyl-2,3-alpha-D- galactosyl-1,4-beta-D-glucosylceramide + D-Galactose  (cytosol)
   Genes: EC2861200_RS02775

7. UDP-alpha-D-galactose:D-galactosyl-(1->4)-beta-D-glucosyl-R 3-beta-galactosyltransferase
   D-Galactosyl-1,4-beta-D-glucosyl-R + UDP-D-galactose(2-) ⇌ D-Galactosyl-1,3-beta-D-galactosyl-1,4-beta-D-glucosyl-R + H+ + UDP  (cytosol)
   Genes: EC2861200_RS02530 or WP_000139667.1

Genes: EC2861200_RS03155, WP_003986253.1, WP_001301338.1, EC2861200_RS02775, EC2861200_RS02530, WP_000139667.1